Glycine, serine, alanine, and threonine metabolism in Escherichia coli O26 H11 str 11368
Subsystem of AGORA2 Escherichia coli O26 H11 str 11368, a genome-scale metabolic model of Escherichia coli O26 H11 str 11368, version 2.01. It holds 22 reactions and 27 genes.

1. Aminoacetone:Oxygen Oxidoreductase (Deaminating) (Flavin-Containing) (AACTOOR), EC 1.4.3.21, 1.4.3.4, 1.4.3.6
   ammonioacetone + Water + O2 -> Hydrogen peroxide + methylglyoxal + Ammonium  (cytosol)
   Genes: ECO26_RS10425

2. aspartate kinase, irreversible (ASPKi)
   L-aspartate + ATP -> 4-Phospho-L-aspartate + ADP  (cytosol)
   Genes: 573235.3.1.peg or 573235.3.4768.peg or 573235.3.5299.peg

3. aspartate-semialdehyde dehydrogenase (ASAD), EC 1.2.1.11
   L-Aspartate 4-semialdehyde + Nicotinamide adenine dinucleotide phosphate + hydrogenphosphate <-> 4-Phospho-L-aspartate + proton + Nicotinamide adenine dinucleotide phosphate - reduced  (cytosol)
   Genes: 573235.3.3377_2.peg or 573235.3.4634_2.peg

4. choline dehydrogenase (CHOLD), EC 1.1.1.-, 1.1.1.1
   Choline + Nicotinamide adenine dinucleotide -> betaine aldehyde + proton + Nicotinamide adenine dinucleotide - reduced  (cytosol)
   Genes: ECO26_RS01760

5. betaine-aldehyde dehydrogenase (BETALDHx), EC 1.2.1.8
   betaine aldehyde + Water + Nicotinamide adenine dinucleotide -> glycine betaine + 2 proton + Nicotinamide adenine dinucleotide - reduced  (cytosol)
   Genes: ECO26_RS01765

6. betaine-aldehyde dehydrogenase (BETALDHy), EC 1.2.1.8
   betaine aldehyde + Water + Nicotinamide adenine dinucleotide phosphate -> glycine betaine + 2 proton + Nicotinamide adenine dinucleotide phosphate - reduced  (cytosol)
   Genes: ECO26_RS01765

7. homoserine dehydrogenase (NADH) (HSDx), EC 1.1.1.3
   L-homoserine + Nicotinamide adenine dinucleotide <-> L-Aspartate 4-semialdehyde + proton + Nicotinamide adenine dinucleotide - reduced  (cytosol)
   Genes: 573235.3.1_1.peg or 573235.3.4768_1.peg

8. homoserine dehydrogenase (NADPH) (HSDy), EC 1.1.1.3
   L-homoserine + Nicotinamide adenine dinucleotide phosphate <-> L-Aspartate 4-semialdehyde + proton + Nicotinamide adenine dinucleotide phosphate - reduced  (cytosol)
   Genes: 573235.3.1.peg or 573235.3.4768.peg

9. homoserine kinase (HSK), EC 2.7.1.39
   ATP + L-homoserine -> ADP + proton + O-phosphonato-L-homoserine(2-)  (cytosol)
   Genes: 573235.3.2_6.peg

10. Threonine Synthase (THRS), EC 4.2.3.1
   Water + O-phosphonato-L-homoserine(2-) -> hydrogenphosphate + L-threonine  (cytosol)
   Genes: 573235.3.3.peg

11. Threonine aldolase (THRAi)
   L-threonine -> Acetaldehyde + Glycine  (cytosol)
   Genes: 573235.3.1018.peg

12. glycine-cleavage complex (GCCa), EC 1.4.4.2
   Glycine + proton + Lipoylprotein -> S-Aminomethyldihydrolipoylprotein + Carbon dioxide  (cytosol)
   Genes: ECO26_RS20905

13. glycine cleavage complex (GCCb), EC 2.1.2.10
   S-Aminomethyldihydrolipoylprotein + 5,6,7,8-Tetrahydrofolate -> Dihydrolipolprotein + 5,10-Methylenetetrahydrofolate + Ammonium  (cytosol)
   Genes: ECO26_RS20915 and ECO26_RS20910

14. glycine-cleavage complex (GCCc), EC 1.8.1.4
   Dihydrolipolprotein + Nicotinamide adenine dinucleotide -> proton + Lipoylprotein + Nicotinamide adenine dinucleotide - reduced  (cytosol)
   Genes: ECO26_RS00610 or (ECO26_RS20910 and ECO26_RS20905) or (unknown gene and ECO26_RS20910 and unknown gene)

15. Glycine Hydroxymethyltransferase, Reversible (GHMT2r), EC 2.1.2.1
   L-serine + 5,6,7,8-Tetrahydrofolate <-> Glycine + Water + 5,10-Methylenetetrahydrofolate  (cytosol)
   Genes: 573235.3.3668.peg

16. glycine C-acetyltransferase (GLYAT), EC 2.3.1.29
   Acetyl-CoA + Glycine <-> L-2-amino-3-oxobutanoic acid + Coenzyme A  (cytosol)
   Genes: 573235.3.4180_5.peg or 573235.3.5130_4.peg

17. L-threonine dehydrogenase (THRD), EC 1.1.1.103
   Nicotinamide adenine dinucleotide + L-threonine -> L-2-amino-3-oxobutanoic acid + proton + Nicotinamide adenine dinucleotide - reduced  (cytosol)
   Genes: 573235.3.5131.peg

18. L-Threonine Deaminase (THRD_L), EC 4.3.1.19
   L-threonine -> 2-Oxobutanoate + Ammonium  (cytosol)
   Genes: 573235.3.4322_2.peg or 573235.3.4959_3.peg

19. 3-Phospho-D-glycerateNAD+ 2-oxidoreductase (PGCDr), EC 1.1.1.95
   3-Phospho-D-glycerate + Nicotinamide adenine dinucleotide <-> 3-phosphonatooxypyruvate(3-) + proton + Nicotinamide adenine dinucleotide - reduced  (cytosol)
   Genes: 573235.3.3973.peg

20. Phosphoserine Transaminase (PSERT), EC 2.6.1.52
   3-phosphonatooxypyruvate(3-) + L-glutamate -> 2-Oxoglutarate + O-Phospho-L-serine  (cytosol)
   Genes: 573235.3.1057_2.peg

21. Phosphoserine Phosphatase (L-Serine) (PSP_L), EC 3.1.3.3
   Water + O-Phospho-L-serine -> hydrogenphosphate + L-serine  (cytosol)
   Genes: 573235.3.5791_4.peg

22. d_Serine deaminase (SERD_D), EC 4.3.1.18
   D-serine -> Ammonium + Pyruvate  (cytosol)
   Genes: ECO26_RS17840

Genes: ECO26_RS10425, 573235.3.3377_2.peg, 573235.3.4634_2.peg, 573235.3.1.peg, 573235.3.4768.peg, 573235.3.5299.peg, ECO26_RS01765, ECO26_RS01760, ECO26_RS20905, ECO26_RS20915, ECO26_RS20910, ECO26_RS00610, 573235.3.3668.peg, 573235.3.4180_5.peg, 573235.3.5130_4.peg, 573235.3.1_1.peg, 573235.3.4768_1.peg, 573235.3.2_6.peg, 573235.3.3973.peg, 573235.3.1057_2.peg, 573235.3.5791_4.peg, ECO26_RS17840, 573235.3.1018.peg, 573235.3.5131.peg, 573235.3.4322_2.peg, 573235.3.4959_3.peg, 573235.3.3.peg